One subsystem of AGORA2 Lactobacillus paracasei UW1, a genome-scale metabolic model of Lactobacillus paracasei UW1, version 2.01: 168 reactions and 145 genes (part 1 of 2).
Reactions are grouped by the subsystem they have in other AGORA2 strains.

1. 2-Demethylmenaquinone 8 uptake via ABC transporter
   2-Demethylmenaquinone 8 [extracellular] + ATP [cytoplasm] + Water [cytoplasm] => 2-Demethylmenaquinone 8 [cytoplasm] + ADP [cytoplasm] + proton [cytoplasm] + hydrogenphosphate [cytoplasm]

2. 4-aminobenzoic acid transport via proton symport
   4-Aminobenzoate [extracellular] + proton [extracellular] => 4-Aminobenzoate [cytoplasm] + proton [cytoplasm]

3. Transport of 4-Aminobutyrate  via Proton Symport, Reversible
   4-Aminobutanoate [extracellular] + proton [extracellular] <=> 4-Aminobutanoate [cytoplasm] + proton [cytoplasm]

4. Acetaldehyde Reversible Transport
   Acetaldehyde [extracellular] <=> Acetaldehyde [cytoplasm]

5. N-Acetyl-D-glucosamine transport via PEP:Pyr PTS, EC 2.7.1.69
   N-acetyl-D-glucosamine [extracellular] + Phosphoenolpyruvate [cytoplasm] => N-acetyl-D-glucosamine 6-phosphate(2-) [cytoplasm] + Pyruvate [cytoplasm]
   Genes: LCAUW1_RS05160 and unknown genes

6. acetate transporter
   Acetate [extracellular] <=> Acetate [cytoplasm]

7. Adenosylcobalamin transport via ABC system
   Adenosylcobalamin [extracellular] + ATP [cytoplasm] + Water [cytoplasm] => Adenosylcobalamin [cytoplasm] + ADP [cytoplasm] + proton [cytoplasm] + hydrogenphosphate [cytoplasm]
   Genes: 1051660.3.2347_58.peg

8. L-alanyl-L-aspartate transport via ABC system
   L-alanyl-L-aspartate [extracellular] + ATP [cytoplasm] + Water [cytoplasm] => ADP [cytoplasm] + L-alanyl-L-aspartate [cytoplasm] + proton [cytoplasm] + hydrogenphosphate [cytoplasm]
   Genes: LCAUW1_RS05920 or LCAUW1_RS04570 or LCAUW1_RS03870 or LCAUW1_RS05930 or LCAUW1_RS03860 or LCAUW1_RS03865 or LCAUW1_RS04565 or LCAUW1_RS05915 or LCAUW1_RS03850 or LCAUW1_RS01065 or LCAUW1_RS04550 or LCAUW1_RS12295 or LCAUW1_RS07765 or LCAUW1_RS05935

9. L-alanyl-L-glutamine transport via ABC system
   L-alanyl-L-glutamine [extracellular] + ATP [cytoplasm] + Water [cytoplasm] => ADP [cytoplasm] + L-alanyl-L-glutamine [cytoplasm] + proton [cytoplasm] + hydrogenphosphate [cytoplasm]
   Genes: LCAUW1_RS03870 or LCAUW1_RS05920 or LCAUW1_RS04570 or LCAUW1_RS03860 or LCAUW1_RS05930 or LCAUW1_RS03865 or LCAUW1_RS05915 or LCAUW1_RS04565 or LCAUW1_RS04550 or LCAUW1_RS12295 or LCAUW1_RS05935 or LCAUW1_RS07765 or LCAUW1_RS03850 or LCAUW1_RS01065

10. L-alanyl-L-glutamate transport via ABC system
   L-alanyl-L-glutamate [extracellular] + ATP [cytoplasm] + Water [cytoplasm] => ADP [cytoplasm] + L-alanyl-L-glutamate [cytoplasm] + proton [cytoplasm] + hydrogenphosphate [cytoplasm]
   Genes: LCAUW1_RS05920 or LCAUW1_RS04570 or LCAUW1_RS03870 or LCAUW1_RS05930 or LCAUW1_RS03860 or LCAUW1_RS05915 or LCAUW1_RS04565 or LCAUW1_RS03865 or LCAUW1_RS01065 or LCAUW1_RS03850 or LCAUW1_RS07765 or LCAUW1_RS05935 or LCAUW1_RS12295 or LCAUW1_RS04550

11. L-alanylglycine transport via ABC system
   L-alanylglycine [extracellular] + ATP [cytoplasm] + Water [cytoplasm] => ADP [cytoplasm] + L-alanylglycine [cytoplasm] + proton [cytoplasm] + hydrogenphosphate [cytoplasm]
   Genes: LCAUW1_RS05920 or LCAUW1_RS04570 or LCAUW1_RS03870 or LCAUW1_RS05930 or LCAUW1_RS03860 or LCAUW1_RS03865 or LCAUW1_RS05915 or LCAUW1_RS04565 or LCAUW1_RS01065 or LCAUW1_RS03850 or LCAUW1_RS07765 or LCAUW1_RS05935 or LCAUW1_RS12295 or LCAUW1_RS04550

12. L-alanyl-L-histidine transport via ABC system
   L-alanyl-L-histidine [extracellular] + ATP [cytoplasm] + Water [cytoplasm] => ADP [cytoplasm] + L-alanyl-L-histidine [cytoplasm] + proton [cytoplasm] + hydrogenphosphate [cytoplasm]
   Genes: LCAUW1_RS03870 or LCAUW1_RS05920 or LCAUW1_RS04570 or LCAUW1_RS03860 or LCAUW1_RS05930 or LCAUW1_RS05915 or LCAUW1_RS04565 or LCAUW1_RS03865 or LCAUW1_RS03850 or LCAUW1_RS01065 or LCAUW1_RS12295 or LCAUW1_RS04550 or LCAUW1_RS05935 or LCAUW1_RS07765

13. L-alanyl-L-leucine transport via ABC system
   L-alanyl-L-leucine [extracellular] + ATP [cytoplasm] + Water [cytoplasm] => ADP [cytoplasm] + L-alanyl-L-leucine [cytoplasm] + proton [cytoplasm] + hydrogenphosphate [cytoplasm]
   Genes: LCAUW1_RS03870 or LCAUW1_RS04570 or LCAUW1_RS05920 or LCAUW1_RS05930 or LCAUW1_RS03860 or LCAUW1_RS05915 or LCAUW1_RS04565 or LCAUW1_RS03865 or LCAUW1_RS05935 or LCAUW1_RS07765 or LCAUW1_RS12295 or LCAUW1_RS04550 or LCAUW1_RS01065 or LCAUW1_RS03850

14. Transport of Alanine via Pat4
   L-alanine [extracellular] <=> L-alanine [cytoplasm]
   Genes: 1051660.3.1025.peg

15. L-alanyl-L-threonine transport via ABC system
   L-alanyl-L-threonine [extracellular] + ATP [cytoplasm] + Water [cytoplasm] => ADP [cytoplasm] + L-alanyl-L-threonine [cytoplasm] + proton [cytoplasm] + hydrogenphosphate [cytoplasm]
   Genes: LCAUW1_RS03870 or LCAUW1_RS05920 or LCAUW1_RS04570 or LCAUW1_RS03860 or LCAUW1_RS05930 or LCAUW1_RS04565 or LCAUW1_RS05915 or LCAUW1_RS03865 or LCAUW1_RS03850 or LCAUW1_RS01065 or LCAUW1_RS12295 or LCAUW1_RS04550 or LCAUW1_RS07765 or LCAUW1_RS05935

16. L-alanine transport in via proton symport
   L-alanine [extracellular] + proton [extracellular] => L-alanine [cytoplasm] + proton [cytoplasm]

17. arbutin transport via PEP:Pyr PTS
   Arbutin [extracellular] + Phosphoenolpyruvate [cytoplasm] => Arbutin 6-phosphate [cytoplasm] + Pyruvate [cytoplasm]
   Genes: unknown gene and LCAUW1_RS03335 and LCAUW1_RS03335 and LCAUW1_RS05160 and LCAUW1_RS03335

18. L-arabinose transport via ABC system, EC 3.6.3.17
   L-arabinose [extracellular] + ATP [cytoplasm] + Water [cytoplasm] => ADP [cytoplasm] + L-arabinose [cytoplasm] + proton [cytoplasm] + hydrogenphosphate [cytoplasm]
   Genes: (LCAUW1_RS07645 and LCAUW1_RS07650 and LCAUW1_RS07640) or LCAUW1_RS08780 or LCAUW1_RS08820

19. L-arginine transport via ABC system, EC 3.6.3.21
   L-arginine [extracellular] + ATP [cytoplasm] + Water [cytoplasm] => ADP [cytoplasm] + L-arginine [cytoplasm] + proton [cytoplasm] + hydrogenphosphate [cytoplasm]
   Genes: 1051660.3.1354_30.peg

20. arsenobetaine transport in via ABC system
   Arsenobetaine [extracellular] + ATP [cytoplasm] + Water [cytoplasm] => ADP [cytoplasm] + Arsenobetaine [cytoplasm] + proton [cytoplasm] + hydrogenphosphate [cytoplasm]
   Genes: LCAUW1_RS03525 and LCAUW1_RS03520 and unknown gene

21. L-asparagine reversible transport via proton symport
   L-asparagine [extracellular] + proton [extracellular] <=> L-asparagine [cytoplasm] + proton [cytoplasm]

22. Biotin transport via ABC system
   ATP [cytoplasm] + Biotin [extracellular] + Water [cytoplasm] => ADP [cytoplasm] + Biotin [cytoplasm] + proton [cytoplasm] + hydrogenphosphate [cytoplasm]

23. butanesulfonate transport via ABC system
   ATP [cytoplasm] + butanesulfonate [extracellular] + Water [cytoplasm] => ADP [cytoplasm] + butanesulfonate [cytoplasm] + proton [cytoplasm] + hydrogenphosphate [cytoplasm]
   Genes: LCAUW1_RS02170 and unknown gene and LCAUW1_RS02165

24. Calcium transport via proton antiport, irreversible
   calcium(2+) [extracellular] + proton [cytoplasm] => calcium(2+) [cytoplasm] + proton [extracellular]

25. cadmium transport out via ABC system, EC 3.6.3.3, 3.6.3.46
   ATP [cytoplasm] + Cadmium [cytoplasm] + Water [cytoplasm] => ADP [cytoplasm] + Cadmium [extracellular] + proton [cytoplasm] + hydrogenphosphate [cytoplasm]
   Genes: LCAUW1_RS11085 or LCAUW1_RS12525 or LCAUW1_RS01055 or LCAUW1_RS02205 or LCAUW1_RS05240

26. cadmium transport out via antiport, reversible
   Cadmium [cytoplasm] + proton [extracellular] + potassium [extracellular] <=> Cadmium [extracellular] + proton [cytoplasm] + potassium [cytoplasm]
   Genes: LCAUW1_RS01875

27. potassium transport via uniport reversible (facilitated diffusion)
   potassium [extracellular] <=> potassium [cytoplasm]

28. Zinc transport out via antiport
   proton [extracellular] + potassium [extracellular] + Zinc [cytoplasm] <=> proton [cytoplasm] + potassium [cytoplasm] + Zinc [extracellular]
   Genes: LCAUW1_RS01875

29. zinc transport via ABC system, EC 3.6.3.5
   ATP [cytoplasm] + Water [cytoplasm] + Zinc [extracellular] => ADP [cytoplasm] + proton [cytoplasm] + hydrogenphosphate [cytoplasm] + Zinc [cytoplasm]
   Genes: LCAUW1_RS12000 and (LCAUW1_RS02280 or LCAUW1_RS02255) and (LCAUW1_RS12005 or LCAUW1_RS10365)

30. cellobiose transport via PEPPyr PTS
   cellobiose [extracellular] + Phosphoenolpyruvate [cytoplasm] => 6-Phospho-beta-D-glucosyl-(1,4)-D-glucose [cytoplasm] + Pyruvate [cytoplasm]
   Genes: ((LCAUW1_RS11625 or LCAUW1_RS00970 or LCAUW1_RS03795) and (LCAUW1_RS03815 or LCAUW1_RS00955 or LCAUW1_RS08330)) or LCAUW1_RS11620 or LCAUW1_RS00960 or LCAUW1_RS03055

31. L-cysteinylglycine transport via ABC system
   ATP [cytoplasm] + L-cysteinylglycine [extracellular] + Water [cytoplasm] => ADP [cytoplasm] + L-cysteinylglycine [cytoplasm] + proton [cytoplasm] + hydrogenphosphate [cytoplasm]
   Genes: LCAUW1_RS03870 or LCAUW1_RS04570 or LCAUW1_RS05920 or LCAUW1_RS03860 or LCAUW1_RS05930 or LCAUW1_RS03865 or LCAUW1_RS04565 or LCAUW1_RS05915 or LCAUW1_RS07765 or LCAUW1_RS05935 or LCAUW1_RS12295 or LCAUW1_RS04550 or LCAUW1_RS01065 or LCAUW1_RS03850

32. choline transport via ABC system
   ATP [cytoplasm] + Choline [extracellular] + Water [cytoplasm] => ADP [cytoplasm] + Choline [cytoplasm] + proton [cytoplasm] + hydrogenphosphate [cytoplasm]
   Genes: LCAUW1_RS12790 and LCAUW1_RS12795 and LCAUW1_RS12780 and LCAUW1_RS12785

33. Choline ABC transport
   ATP [cytoplasm] + Choline sulfate [extracellular] + Water [cytoplasm] => ADP [cytoplasm] + Choline sulfate [cytoplasm] + proton [cytoplasm] + hydrogenphosphate [cytoplasm]
   Genes: LCAUW1_RS12795 and LCAUW1_RS12785 and LCAUW1_RS12780 and LCAUW1_RS12790

34. citrate transport in via proton symport
   Citrate [extracellular] + proton [extracellular] => Citrate [cytoplasm] + proton [cytoplasm]
   Genes: WP_003579853.1

35. CO2 Transporter via Diffusion
   Carbon dioxide [extracellular] <=> Carbon dioxide [cytoplasm]

36. cobalt transport in/out via permease (no H+)
   Co2+ [cytoplasm] <=> Co2+ [extracellular]
   Genes: LCAUW1_RS04455 or LCAUW1_RS12865 or LCAUW1_RS09170 or LCAUW1_RS09960

37. L-carnitine transport via ABC system
   ATP [cytoplasm] + L-Carnitine [extracellular] + Water [cytoplasm] => ADP [cytoplasm] + L-Carnitine [cytoplasm] + proton [cytoplasm] + hydrogenphosphate [cytoplasm]
   Genes: LCAUW1_RS12795 and LCAUW1_RS12780 and LCAUW1_RS12785 and LCAUW1_RS12790

38. Crotono-betaine ABC transport
   ATP [cytoplasm] + crotonobetaine [extracellular] + Water [cytoplasm] => ADP [cytoplasm] + crotonobetaine [cytoplasm] + proton [cytoplasm] + hydrogenphosphate [cytoplasm]
   Genes: LCAUW1_RS03520 and unknown gene and LCAUW1_RS03525

39. L-cysteine reversible transport via proton symport
   L-cysteine [extracellular] + proton [extracellular] <=> L-cysteine [cytoplasm] + proton [cytoplasm]

40. D-Alanine Transport via Proton Symport
   D-alanine [extracellular] + proton [extracellular] <=> D-alanine [cytoplasm] + proton [cytoplasm]
   Genes: LCAUW1_RS08575 or (unknown gene and LCAUW1_RS08575)

41. Dextrin uptake via ABC transporter
   ATP [cytoplasm] + Dextrin [extracellular] + Water [cytoplasm] => ADP [cytoplasm] + Dextrin [cytoplasm] + proton [cytoplasm] + hydrogenphosphate [cytoplasm]

42. Gemcitabine (2,2-difluorodeoxycytidine) Purine nucleoside ABC transporter
   ATP [cytoplasm] + Gemcitabine [extracellular] + Water [cytoplasm] => ADP [cytoplasm] + Gemcitabine [cytoplasm] + proton [cytoplasm] + hydrogenphosphate [cytoplasm]

43. 2,2-Difluorodeoxyuridine export
   2,2-Difluorodeoxyuridine [cytoplasm] => 2,2-Difluorodeoxyuridine [extracellular]

44. Deoxyribose transport via ABC system
   ATP [cytoplasm] + 2-deoxy-D-ribose [extracellular] + Water [cytoplasm] => ADP [cytoplasm] + 2-deoxy-D-ribose [cytoplasm] + proton [cytoplasm] + hydrogenphosphate [cytoplasm]
   Genes: LCAUW1_RS11520 and LCAUW1_RS11515 and LCAUW1_RS11525 and LCAUW1_RS11510

45. d_Serine transport via proton symport
   proton [extracellular] + D-serine [extracellular] <=> proton [cytoplasm] + D-serine [cytoplasm]
   Genes: LCAUW1_RS08575

46. D-Lactate Transport via Proton Symport
   proton [extracellular] + D-lactate [extracellular] <=> proton [cytoplasm] + D-lactate [cytoplasm]

47. ethanesulfonate transport via ABC system
   ATP [cytoplasm] + ethanesulfonate [extracellular] + Water [cytoplasm] => ADP [cytoplasm] + ethanesulfonate [cytoplasm] + proton [cytoplasm] + hydrogenphosphate [cytoplasm]
   Genes: LCAUW1_RS02170 and unknown gene and LCAUW1_RS02165

48. ethanol reversible transport via proton symport
   Ethanol [extracellular] + proton [extracellular] <=> Ethanol [cytoplasm] + proton [cytoplasm]

49. iron (III) transport via ABC system, EC 3.6.3.30
   ATP [cytoplasm] + Fe3+ [extracellular] + Water [cytoplasm] => ADP [cytoplasm] + Fe3+ [cytoplasm] + proton [cytoplasm] + hydrogenphosphate [cytoplasm]

50. formate transport via diffusion
   Formate [extracellular] <=> Formate [cytoplasm]

51. D-fructose transport via PEP:Pyr PTS
   D-Fructose [extracellular] + Phosphoenolpyruvate [cytoplasm] => D-Fructose 1-phosphate [cytoplasm] + Pyruvate [cytoplasm]
   Genes: LCAUW1_RS07195 and LCAUW1_RS07195 and LCAUW1_RS05160 and LCAUW1_RS07195 and unknown gene

52. Transport of D-Fructose via Uniport
   D-Fructose [extracellular] <=> D-Fructose [cytoplasm]

53. Galactitol transport via PEP:Pyr PTS
   galactitol [extracellular] + Phosphoenolpyruvate [cytoplasm] => Galactitol 1-phosphate [cytoplasm] + Pyruvate [cytoplasm]
   Genes: LCAUW1_RS05160 and LCAUW1_RS01240 and unknown genes and LCAUW1_RS01250

54. D-glucosamine transport via PEP:Pyr PTS
   D-Glucosamine [extracellular] + Phosphoenolpyruvate [cytoplasm] => D-Glucosamine 6-phosphate [cytoplasm] + Pyruvate [cytoplasm]
   Genes: LCAUW1_RS05160 and unknown gene

55. gbbtn[c] ABC transport
   ATP [cytoplasm] + gamma-butyrobetaine [extracellular] + Water [cytoplasm] => ADP [cytoplasm] + gamma-butyrobetaine [cytoplasm] + proton [cytoplasm] + hydrogenphosphate [cytoplasm]
   Genes: LCAUW1_RS03525 and LCAUW1_RS03520 and unknown gene

56. D-gluconate transport via proton symport, reversible
   D-gluconate [extracellular] + proton [extracellular] <=> D-gluconate [cytoplasm] + proton [cytoplasm]
   Genes: LCAUW1_RS12015

57. D-glucose transport via ABC system, EC 3.6.3.17
   ATP [cytoplasm] + D-glucose [extracellular] + Water [cytoplasm] => ADP [cytoplasm] + D-glucose [cytoplasm] + proton [cytoplasm] + hydrogenphosphate [cytoplasm]
   Genes: (LCAUW1_RS07650 and LCAUW1_RS07640 and LCAUW1_RS07645) or LCAUW1_RS08780 or LCAUW1_RS08820

58. D-glucose transport via PEP:Pyr PTS
   D-glucose [extracellular] + Phosphoenolpyruvate [cytoplasm] => D-Glucose 6-phosphate [cytoplasm] + Pyruvate [cytoplasm]
   Genes: unknown genes and LCAUW1_RS05160 and unknown genes

59. L-glutamine transport via ABC system, EC 3.6.3.21
   ATP [cytoplasm] + L-glutamine [extracellular] + Water [cytoplasm] => ADP [cytoplasm] + L-glutamine [cytoplasm] + proton [cytoplasm] + hydrogenphosphate [cytoplasm]
   Genes: 1051660.3.2036_25.peg or 1051660.3.2814_24.peg

60. L-glutamate transport via proton symport, reversible
   L-glutamate [extracellular] + proton [extracellular] <=> L-glutamate [cytoplasm] + proton [cytoplasm]

61. Glycyl-L-asparagine transport via ABC system
   ATP [cytoplasm] + Glycyl-L-asparagine [extracellular] + Water [cytoplasm] => ADP [cytoplasm] + Glycyl-L-asparagine [cytoplasm] + proton [cytoplasm] + hydrogenphosphate [cytoplasm]
   Genes: LCAUW1_RS03870 or LCAUW1_RS04570 or LCAUW1_RS05920 or LCAUW1_RS03860 or LCAUW1_RS05930 or LCAUW1_RS03865 or LCAUW1_RS04565 or LCAUW1_RS05915 or LCAUW1_RS03850 or LCAUW1_RS01065 or LCAUW1_RS04550 or LCAUW1_RS12295 or LCAUW1_RS07765 or LCAUW1_RS05935

62. Glycyl-L-aspartate transport via ABC system
   ATP [cytoplasm] + Glycyl-L-aspartate [extracellular] + Water [cytoplasm] => ADP [cytoplasm] + Glycyl-L-aspartate [cytoplasm] + proton [cytoplasm] + hydrogenphosphate [cytoplasm]
   Genes: LCAUW1_RS04570 or LCAUW1_RS05920 or LCAUW1_RS03870 or LCAUW1_RS03860 or LCAUW1_RS05930 or LCAUW1_RS03865 or LCAUW1_RS04565 or LCAUW1_RS05915 or LCAUW1_RS03850 or LCAUW1_RS01065 or LCAUW1_RS12295 or LCAUW1_RS04550 or LCAUW1_RS05935 or LCAUW1_RS07765

63. Glycine betaine transport via ABC system
   ATP [cytoplasm] + glycine betaine [extracellular] + Water [cytoplasm] => ADP [cytoplasm] + glycine betaine [cytoplasm] + proton [cytoplasm] + hydrogenphosphate [cytoplasm]
   Genes: (LCAUW1_RS03525 and unknown gene and LCAUW1_RS03520) or LCAUW1_RS01695 or LCAUW1_RS01690 or LCAUW1_RS03520

64. sn-Glycerol 3-phosphate transport via ABC system, EC 3.6.3.20
   ATP [cytoplasm] + Glycerol 3-phosphate [extracellular] + Water [cytoplasm] => ADP [cytoplasm] + Glycerol 3-phosphate [cytoplasm] + proton [cytoplasm] + hydrogenphosphate [cytoplasm]
   Genes: LCAUW1_RS00860 or LCAUW1_RS08795 or LCAUW1_RS02450

65. Gly-Cys ABC transporter
   ATP [cytoplasm] + Gly-Cys [extracellular] + Water [cytoplasm] => ADP [cytoplasm] + Gly-Cys [cytoplasm] + proton [cytoplasm] + hydrogenphosphate [cytoplasm]
   Genes: LCAUW1_RS03870 or LCAUW1_RS04570 or LCAUW1_RS05920 or LCAUW1_RS05930 or LCAUW1_RS03860 or LCAUW1_RS03865 or LCAUW1_RS04565 or LCAUW1_RS05915 or LCAUW1_RS12295 or LCAUW1_RS04550 or LCAUW1_RS05935 or LCAUW1_RS07765 or LCAUW1_RS03850 or LCAUW1_RS01065

66. Glycerol Transport via Channel
   Glycerol [cytoplasm] <=> Glycerol [extracellular]
   Genes: LCAUW1_RS10310 or WP_003597773.1 or LCAUW1_RS09665

67. Glycyl-L-glutamine transport via ABC system
   ATP [cytoplasm] + Glycyl-L-glutamine [extracellular] + Water [cytoplasm] => ADP [cytoplasm] + Glycyl-L-glutamine [cytoplasm] + proton [cytoplasm] + hydrogenphosphate [cytoplasm]
   Genes: LCAUW1_RS05920 or LCAUW1_RS04570 or LCAUW1_RS03870 or LCAUW1_RS03860 or LCAUW1_RS05930 or LCAUW1_RS04565 or LCAUW1_RS05915 or LCAUW1_RS03865 or LCAUW1_RS03850 or LCAUW1_RS01065 or LCAUW1_RS04550 or LCAUW1_RS12295 or LCAUW1_RS05935 or LCAUW1_RS07765

68. Glycyl-L-glutamate transport via ABC system
   ATP [cytoplasm] + Glycyl-L-glutamate [extracellular] + Water [cytoplasm] => ADP [cytoplasm] + Glycyl-L-glutamate [cytoplasm] + proton [cytoplasm] + hydrogenphosphate [cytoplasm]
   Genes: LCAUW1_RS05920 or LCAUW1_RS04570 or LCAUW1_RS03870 or LCAUW1_RS05930 or LCAUW1_RS03860 or LCAUW1_RS05915 or LCAUW1_RS04565 or LCAUW1_RS03865 or LCAUW1_RS01065 or LCAUW1_RS03850 or LCAUW1_RS05935 or LCAUW1_RS07765 or LCAUW1_RS04550 or LCAUW1_RS12295

69. Transport of Glycylleucine by the Apical Pept1 Amino Acid Transporters
   Glycylleucine [extracellular] + proton [extracellular] => Glycylleucine [cytoplasm] + proton [cytoplasm]
   Genes: LCAUW1_RS05920 or LCAUW1_RS04570 or LCAUW1_RS03870 or LCAUW1_RS05930 or LCAUW1_RS03860 or LCAUW1_RS03865 or LCAUW1_RS04565 or LCAUW1_RS05915 or LCAUW1_RS12295 or LCAUW1_RS04550 or LCAUW1_RS05935 or LCAUW1_RS07765 or LCAUW1_RS03850 or LCAUW1_RS01065

70. Glycyl-L-methionine transport via ABC system
   ATP [cytoplasm] + Glycyl-L-methionine [extracellular] + Water [cytoplasm] => ADP [cytoplasm] + Glycyl-L-methionine [cytoplasm] + proton [cytoplasm] + hydrogenphosphate [cytoplasm]
   Genes: LCAUW1_RS05920 or LCAUW1_RS04570 or LCAUW1_RS03870 or LCAUW1_RS03860 or LCAUW1_RS05930 or LCAUW1_RS03865 or LCAUW1_RS05915 or LCAUW1_RS04565 or LCAUW1_RS03850 or LCAUW1_RS01065 or LCAUW1_RS04550 or LCAUW1_RS12295 or LCAUW1_RS05935 or LCAUW1_RS07765

71. Glycyl-L-phenylalanine transport via ABC system
   ATP [cytoplasm] + Glycylphenylalanine [extracellular] + Water [cytoplasm] => ADP [cytoplasm] + Glycylphenylalanine [cytoplasm] + proton [cytoplasm] + hydrogenphosphate [cytoplasm]
   Genes: LCAUW1_RS03870 or LCAUW1_RS04570 or LCAUW1_RS05920 or LCAUW1_RS05930 or LCAUW1_RS03860 or LCAUW1_RS05915 or LCAUW1_RS04565 or LCAUW1_RS03865 or LCAUW1_RS12295 or LCAUW1_RS04550 or LCAUW1_RS05935 or LCAUW1_RS07765 or LCAUW1_RS03850 or LCAUW1_RS01065

72. Glycyl-L-proline transport via ABC system
   ATP [cytoplasm] + Glycylproline [extracellular] + Water [cytoplasm] => ADP [cytoplasm] + Glycylproline [cytoplasm] + proton [cytoplasm] + hydrogenphosphate [cytoplasm]
   Genes: LCAUW1_RS03870 or LCAUW1_RS05920 or LCAUW1_RS04570 or LCAUW1_RS03860 or LCAUW1_RS05930 or LCAUW1_RS03865 or LCAUW1_RS04565 or LCAUW1_RS05915 or LCAUW1_RS01065 or LCAUW1_RS03850 or LCAUW1_RS07765 or LCAUW1_RS05935 or LCAUW1_RS04550 or LCAUW1_RS12295

73. Glycyl-L-tyrosine transport via ABC system
   ATP [cytoplasm] + Glycyl-L-tyrosine [extracellular] + Water [cytoplasm] => ADP [cytoplasm] + Glycyl-L-tyrosine [cytoplasm] + proton [cytoplasm] + hydrogenphosphate [cytoplasm]
   Genes: LCAUW1_RS03870 or LCAUW1_RS04570 or LCAUW1_RS05920 or LCAUW1_RS05930 or LCAUW1_RS03860 or LCAUW1_RS03865 or LCAUW1_RS05915 or LCAUW1_RS04565 or LCAUW1_RS04550 or LCAUW1_RS12295 or LCAUW1_RS05935 or LCAUW1_RS07765 or LCAUW1_RS03850 or LCAUW1_RS01065

74. Glycine Reversible Transport via Proton Symport
   Glycine [extracellular] + proton [extracellular] <=> Glycine [cytoplasm] + proton [cytoplasm]
   Genes: 1051660.3.1025_7.peg

75. H2O Transport via Diffusion
   Water [extracellular] <=> Water [cytoplasm]

76. Heme transport via ABC system, EC 3.6.3.41
   ATP [cytoplasm] + Water [cytoplasm] + Protoheme [extracellular] => ADP [cytoplasm] + proton [cytoplasm] + Protoheme [cytoplasm] + hydrogenphosphate [cytoplasm]

Subsystem: Transport, extracellular